biotin biosynthesis I in Lactobacillus acetotolerans
Subsystem of 1600.0 (lanl/friendlyNets), a genome-scale metabolic model of Lactobacillus acetotolerans. It holds 9 reactions and 5 genes.
The model file names no subsystems; reactions are grouped by the subsystem or pathway that their identifiers have in BiGG, VMH, KEGG or MetaCyc, so a group may be only a fragment of its pathway.

reaction | equation | compartment | EC | gene rule | PMID
rxn41452_c0 | S-Adenosyl-L-methionine + Malonyl-acyl-carrierprotein- -> S-Adenosyl-homocysteine + Malonyl-acp-methyl-ester | cytosol | 2.1.1.197 | - | -
3-oxo-glutaryl-[acp] methyl ester synthase | Malonyl-acp-methyl-ester + Malonyl-acyl-carrierprotein- <-> CO2 + ACP + 3-Ketoglutaryl-ACP-methyl-ester | cytosol | - | QJD73727.1 | -
3-oxo-glutaryl-[acp] methyl ester reductase | 3-Ketoglutaryl-ACP-methyl-ester + NADPH + H+ <-> 3-Hydroxyglutaryl-ACP-methyl-ester + NADP | cytosol | 1.1.1.100 | QJD73728.1 | -
RXN-11477 | 3-Hydroxyglutaryl-ACP-methyl-ester -> H2O + Enoylglutaryl-ACP-methyl-esters | cytosol | 4.2.1.59 | QJD73725.1 or QJD73733.1 | -
RXN-11478 | Enoylglutaryl-ACP-methyl-esters + NADPH + H+ <-> Glutaryl-ACP-methyl-esters + NADP | cytosol | 1.3.1.10 | QJD73721.1 | -
RXN-11479 | Malonyl-acyl-carrierprotein- + Glutaryl-ACP-methyl-esters -> CO2 + ACP + 3-Ketopimeloyl-ACP-methyl-esters | cytosol | 2.3.1.41 | - | -
3-oxo-pimeloyl-[acp] methyl ester reductase | 3-Ketopimeloyl-ACP-methyl-esters + NADPH + H+ <-> NADP + 3-hydroxypimeloyl-ACP-methyl-esters | cytosol | 1.1.1.100 | QJD73728.1 | -
RXN-11481 | 3-hydroxypimeloyl-ACP-methyl-esters -> H2O + Enoylpimeloyl-ACP-methyl-esters | cytosol | 4.2.1.59 | QJD73725.1 or QJD73733.1 | -
RXN-11482 | Enoylpimeloyl-ACP-methyl-esters + NADPH + H+ <-> O-[S-(6-methoxycarbonylhexanoyl)pantetheine-4'-phosphoryl]-L-serine(1-) residue + NADP | cytosol | 1.3.1.10 | QJD73721.1 | -

Genes: QJD73728.1, QJD73721.1, QJD73725.1, QJD73733.1, QJD73727.1